Organism: Bos taurus
Category: Metabolic
Propagated by homology from PW038681

Summary
A triglyceride (TG, triacylglycerol, TAG, or triacylglyceride) is an ester derived from glycerol and three fatty acids. Triglycerides are the main constituents of body fat in humans and other animals, as well as vegetable fat. They are also present in the blood to enable the bidirectional transference of adipose fat and blood glucose from the liver, and are a major component of human skin oils. (Wikipedia) De novo biosynthesis of triglycerides is also known as the phosphatidic acid pathway, and it is mainly associated with the liver and adipose tissue. All membrane-localized enzymes are coloured dark green in the image. First, dihydroxyacetone phosphate (or glycerone phosphate) from glycolysis is used by the cytosolic enzyme glycerol-3-phosphate dehydrogenase [NAD(+)] to synthesize sn-glycerol 3-phosphate. Second, the mitochondrial outer membrane enzyme glycerol-3-phosphate acyltransferase esterifies an acyl-group to the sn-1 position of sn-glycerol 3-phosphate to form 1-acyl-sn-glycerol 3-phosphate (lysophosphatidic acid or LPA). The next three steps are localized to the endoplasmic reticulum membrane. The enzyme 1-acyl-sn-glycerol-3-phosphate acyltransferase converts LPA into phosphatidic acid (1,2-diacyl-sn-glycerol 3-phosphate) by esterifying an acyl-group to the sn-2 position of the glycerol backbone. Next, magnesium-dependent phosphatidate phosphatase catalyzes the conversion of phosphatidic acid into diacylglycerol. Last, the enzyme diacylglycerol O-acyltransferase synthesizes triacylglycerol from diacylglycerol and a fatty acyl-CoA.

Proteins
Glycerol-3-phosphate dehydrogenase [NAD(+)], cytoplasmic (GPD1, Q5EA88)

Metabolites
Coenzyme A; Decanoyl-CoA; DG(8:0/i-21:0/0:0); Dihydroxyacetone phosphate; Glycerol 3-phosphate; Hydrogen Ion; Isoheneicosanoyl-CoA; LysoPA(8:0/0:0); NAD; NADH; Octanoyl-CoA; PA(8:0/i-21:0); Phosphate; TG(8:0/i-21:0/10:0); Water

Reactions among these elements
1. Dihydroxyacetone phosphate + NADH => Glycerol 3-phosphate + NAD; catalysed by Glycerol-3-phosphate dehydrogenase [NAD(+)], cytoplasmic (GPD1)
2. Octanoyl-CoA + Glycerol 3-phosphate => Coenzyme A + LysoPA(8:0/0:0); catalysed by Glycerol-3-phosphate acyltransferase (GNPAT)
3. LysoPA(8:0/0:0) + Isoheneicosanoyl-CoA => Coenzyme A + PA(8:0/i-21:0); catalysed by 1-Acyl-sn-glycerol-3-phosphate acyltransferase (AGPAT1)
4. PA(8:0/i-21:0) + Water => DG(8:0/i-21:0/0:0) + Phosphate; catalysed by Phosphatidate phosphatase
5. DG(8:0/i-21:0/0:0) + Decanoyl-CoA => TG(8:0/i-21:0/10:0) + Coenzyme A; catalysed by Diacylglycerol O-acyltransferase

Pathway: De Novo Triacylglycerol Biosynthesis TG(8:0/i-21:0/10:0) (PW164034)